Organism: Homo sapiens
Category: Metabolite Pathway / Metabolic

Summary:
A triglyceride (TG, triacylglycerol, TAG, or triacylglyceride) is an ester derived from glycerol and three fatty acids. Triglycerides are the main constituents of body fat in humans and other animals, as well as vegetable fat. They are also present in the blood to enable the bidirectional transference of adipose fat and blood glucose from the liver, and are a major component of human skin oils. (Wikipedia) De novo biosynthesis of triglycerides is also known as the phosphatidic acid pathway, and it is mainly associated with the liver and adipose tissue. All membrane-localized enzymes are coloured dark green in the image. First, dihydroxyacetone phosphate (or glycerone phosphate) from glycolysis is used by the cytosolic enzyme glycerol-3-phosphate dehydrogenase [NAD(+)] to synthesize sn-glycerol 3-phosphate. Second, the mitochondrial outer membrane enzyme glycerol-3-phosphate acyltransferase esterifies an acyl-group to the sn-1 position of sn-glycerol 3-phosphate to form 1-acyl-sn-glycerol 3-phosphate (lysophosphatidic acid or LPA). The next three steps are localized to the endoplasmic reticulum membrane. The enzyme 1-acyl-sn-glycerol-3-phosphate acyltransferase converts LPA into phosphatidic acid (1,2-diacyl-sn-glycerol 3-phosphate) by esterifying an acyl-group to the sn-2 position of the glycerol backbone. Next, magnesium-dependent phosphatidate phosphatase catalyzes the conversion of phosphatidic acid into diacylglycerol. Last, the enzyme diacylglycerol O-acyltransferase synthesizes triacylglycerol from diacylglycerol and a fatty acyl-CoA.

Reactions and transport:
1. NADH + Dihydroxyacetone phosphate + Hydrogen Ion => NAD + Glycerol 3-phosphate; catalyst: Glycerol-3-phosphate dehydrogenase [NAD(+)], cytoplasmic (GPD1)
2. Myristoleoyl-CoA + Glycerol 3-phosphate => Coenzyme A + LPA(14:1(9Z)/0:0); catalyst: Glycerol-3-phosphate acyltransferase 1, mitochondrial (GPAM)
3. LPA(14:1(9Z)/0:0) + Adrenoyl-CoA => Coenzyme A + PA(14:1(9Z)/22:4(7Z,10Z,13Z,16Z)); catalyst: 1-acyl-sn-glycerol-3-phosphate acyltransferase alpha (AGPAT1)
4. Water + PA(14:1(9Z)/22:4(7Z,10Z,13Z,16Z)) => DG(14:1(9Z)/22:4(7Z,10Z,13Z,16Z)/0:0) + Phosphate; catalyst: Phosphatidate phosphatase LPIN1 (LPIN1)
5. DG(14:1(9Z)/22:4(7Z,10Z,13Z,16Z)/0:0) + Erucoyl-CoA => Coenzyme A + TG(14:1(9Z)/22:4(7Z,10Z,13Z,16Z)/22:1(13Z)); catalyst: Diacylglycerol O-acyltransferase 1 (DGAT1)

Linked pathways:
Glycolysis via Dihydroxyacetone phosphate

Proteins:
Glycerol-3-phosphate acyltransferase 1, mitochondrial (GPAM, Q9HCL2); Glycerol-3-phosphate dehydrogenase [NAD(+)], cytoplasmic (GPD1, P21695); 1-acyl-sn-glycerol-3-phosphate acyltransferase alpha (AGPAT1, Q99943); Diacylglycerol O-acyltransferase 1 (DGAT1, O75907); Phosphatidate phosphatase LPIN1 (LPIN1, Q14693)

Metabolites:
Adrenoyl-CoA; Coenzyme A; DG(14:1(9Z)/22:4(7Z,10Z,13Z,16Z)/0:0); Dihydroxyacetone phosphate; Erucoyl-CoA; Glycerol 3-phosphate; Hydrogen Ion; LPA(14:1(9Z)/0:0); Myristoleoyl-CoA; NAD; NADH; PA(14:1(9Z)/22:4(7Z,10Z,13Z,16Z)); Phosphate; TG(14:1(9Z)/22:4(7Z,10Z,13Z,16Z)/22:1(13Z)); Water

References:
PMID 18238778, PMID 21873652, PMID 16214399, PMID 8944226, PMID 24549054, PMID 7772607, PMID 14702039, PMID 17974005

Pathway: De Novo Triacylglycerol Biosynthesis TG(14:1(9Z)/22:4(7Z,10Z,13Z,16Z)/22:1(13Z)) (SMP0021026, PW021901)